A KEGG organism pathway
Organism: Vibrio sp. STUT-A16 (Prokaryotes > Bacteria > other Gammaproteobacteria > Vibrio)
Projected from a reference pathway through KEGG orthologs, so not all of it need apply to this organism.
Only part of this genome's gene assignments is listed here.

## Genes
gbpA (VspSTUT16_38130): N-acetylglucosamine-binding protein A [K21712]

This pathway is Vibrio cholerae infection - Vibrio sp. STUT-A16.
KEGG pathway vis05110
Class: Human Diseases > Infectious disease: bacterial
